One subsystem of Oscillatoria-nigro-viridis (paromita98/RECONSTRUCTION-OF-GENOME-SCALE-METABOLIC-MODEL), a genome-scale metabolic model of an organism or community that the file does not name: 3 reactions and 1 gene.

reaction | equation | compartment | EC | gene rule | PMID
UDPglucose 4-epimerase | UDP-glucose <=> UDP-galactose | cytosol | 5.1.3.2 | NC_019729_1_4256168_4257133 | -
UDP-N-acetyl-D-glucosamine 4-epimerase | UDP-N-acetylglucosamine <=> UDP-N-acetyl-D-galactosamine | cytosol | 5.1.3.2 | NC_019729_1_4256168_4257133 | -
dTDPglucose 4-epimerase | dTDPglucose <=> dTDP-galactose | cytosol | 5.1.3.2 | NC_019729_1_4256168_4257133 | -

Subsystem: UDP-alpha-D-galactose biosynthesis